One subsystem of model (SysBioChalmers/EnzymeConstrained_humanModels), a genome-scale metabolic model of Homo sapiens: 14 reactions and 20 genes.

- ATP + galactose → ADP + alpha-D-galactose-1-phosphate + H+ in the cytosol. HMR_4130 (EC 2.7.1.6), encoded by GALK1 or GALK2.
- glucose-1-phosphate + UDP-galactose ⇌ alpha-D-galactose-1-phosphate + UDP-glucose in the cytosol. HMR_4131 (EC 2.7.7.12), encoded by GALT.
- alpha-D-galactose-1-phosphate + H+ + UTP → PPi + UDP-galactose in the cytosol. HMR_8767 (EC 2.7.7.12), encoded by GALT.
- UDP-galactose ⇌ UDP-glucose in the cytosol. HMR_4128 (EC 5.1.3.2), encoded by GALE. PMID 191453, 845161.
- galactose-1-phosphate + UDP-glucose → glucose-1-phosphate + UDP-galactose in the cytosol. HMR_4132 (EC 2.7.7.12), encoded by GALT. PMID 10993714.
- glucose-1-phosphate + H+ + UTP → PPi + UDP-glucose in the cytosol. HMR_3944 (EC 2.7.7.9), encoded by UGP2. PMID 223665, 4433565, 4436332, 6318818, 6320876, 8612650.
- H2O + sucrose → fructose + glucose in the extracellular. HMR_4303 (EC 3.2.1.10, 3.2.1.20, 3.2.1.48), encoded by GAA or GANC. PMID 12055199.
- ATP + galactose → ADP + galactose-1-phosphate + H+ in the cytosol. HMR_4414 (EC 2.7.1.6), encoded by GALK1 or GALK2 or FAM227B. PMID 8908517.
- galactosylglycerol + H2O → galactose + glycerol in the extracellular. HMR_4416 (EC 3.2.1.22, 3.2.1.23), encoded by GLA or GLB1 or RPL36A. PMID 3569296.
- glucose + UDP-galactose → H+ + lactose + UDP in the Golgi apparatus. HMR_7674 (EC 2.4.1.22), encoded by B4GALT1 or B4GALT2.
- galactose + H+ + NADPH ⇌ galactitol + NADP+ in the cytosol. HMR_8766 (EC 1.1.1.21), encoded by AKR1B1 or AKR1B10.
- CDP + H+ + tagatose-1,6-bisphosphate ⇌ CTP + D-tagatose-6-phosphate in the cytosol. HMR_4774 (EC 2.7.1.11), encoded by PFKP or PFKL or PFKM. PMID 131802, 1810251, 193556, 2987258, 6091737.
- D-tagatose-6-phosphate + ITP ⇌ H+ + IDP + tagatose-1,6-bisphosphate in the cytosol. HMR_4775 (EC 2.7.1.11), encoded by PFKP or PFKL or PFKM. PMID 131802, 1810251.
- D-tagatose-6-phosphate ⇌ DHAP + glyceraldehyde in the cytosol. Fructose-Bisphosphate Aldolase (EC 4.1.2.13), encoded by ALDOA or LOC112694756.

Subsystem: Galactose metabolism